Exchange/demand reaction in Collinsella aerofaciens ATCC 25986
Subsystem of AGORA2 Collinsella aerofaciens ATCC 25986, a genome-scale metabolic model of Collinsella aerofaciens ATCC 25986, version 2.01. It holds 123 reactions and 107 genes.

- ATP + H2O -> ADP + H+ + phosphate in the cytosol. Demand for ATP, Cytosolic, no gene assigned.
- -> DNA replication in the cytosol. DNA replication, encoded by 411903.6.peg.107 and 411903.6.peg.1093 and 411903.6.peg.1262 and 411903.6.peg.16 and 411903.6.peg.1683 and 411903.6.peg.1759 and 411903.6.peg.1776 and 411903.6.peg.1791 and 411903.6.peg.1857 and 411903.6.peg.1858 and 411903.6.peg.1970 and 411903.6.peg.1971 and 411903.6.peg.1972 and 411903.6.peg.1975 and 411903.6.peg.1977 and 411903.6.peg.2030 and 411903.6.peg.262 and 411903.6.peg.580 and 411903.6.peg.581 and 411903.6.peg.606 and 411903.6.peg.694 and 411903.6.peg.94.
- -> Protein biosynthesis in the cytosol. Protein biosynthesis, encoded by 411903.6.peg.1002 and 411903.6.peg.1009 and 411903.6.peg.1032 and 411903.6.peg.1033 and 411903.6.peg.115 and 411903.6.peg.1172 and 411903.6.peg.1173 and 411903.6.peg.1174 and 411903.6.peg.1175 and 411903.6.peg.1176 and 411903.6.peg.1177 and 411903.6.peg.1178 and 411903.6.peg.1179 and 411903.6.peg.1184 and 411903.6.peg.1185 and 411903.6.peg.1186 and 411903.6.peg.1187 and 411903.6.peg.1189 and 411903.6.peg.1195 and 411903.6.peg.1207 and 411903.6.peg.1366 and 411903.6.peg.1377 and 411903.6.peg.14 and 411903.6.peg.144 and 411903.6.peg.1473 and 411903.6.peg.155 and 411903.6.peg.1681 and 411903.6.peg.1682 and 411903.6.peg.1684 and 411903.6.peg.17 and 411903.6.peg.1792 and 411903.6.peg.1804 and 411903.6.peg.1887 and 411903.6.peg.1888 and 411903.6.peg.1896 and 411903.6.peg.1901 and 411903.6.peg.1902 and 411903.6.peg.1906 and 411903.6.peg.1913 and 411903.6.peg.1922 and 411903.6.peg.1925 and 411903.6.peg.1980 and 411903.6.peg.433 and 411903.6.peg.434 and 411903.6.peg.661 and 411903.6.peg.662 and 411903.6.peg.672 and 411903.6.peg.673 and 411903.6.peg.674 and 411903.6.peg.70 and 411903.6.peg.736 and 411903.6.peg.745 and 411903.6.peg.81 and 411903.6.peg.906 and 411903.6.peg.919 and 411903.6.peg.924 and 411903.6.peg.928 and 411903.6.peg.937 and 411903.6.peg.946 and 411903.6.peg.947 and 411903.6.peg.955 and 411903.6.peg.956 and 411903.6.peg.958 and 411903.6.peg.972 and 411903.6.peg.973 and 411903.6.peg.974 and 411903.6.peg.975 and 411903.6.peg.976 and 411903.6.peg.977 and 411903.6.peg.978 and 411903.6.peg.979 and 411903.6.peg.98 and 411903.6.peg.980 and 411903.6.peg.981 and 411903.6.peg.982 and 411903.6.peg.983.
- -> RNA transcription in the cytosol. RNA transcription, encoded by 411903.6.peg.106 and 411903.6.peg.113 and 411903.6.peg.1188 and 411903.6.peg.1899 and 411903.6.peg.49 and 411903.6.peg.521 and 411903.6.peg.95 and 411903.6.peg.950 and 411903.6.peg.951.
Boundary reactions, cytosol, leaves the system: Hydroquinone; Sodium; teichuronic acid (GlcA + GalNac, 45 repeating unit).
Boundary reactions, cytosol, both ways: 4,5-dihydroxy-2,3-pentanedione; Produced biomass; 5,6-Dimethylbenzimidazole.
Boundary reactions, extracellular space, both ways: 12-Dehydrocholate; meso-2,6-Diaminoheptanedioate; 2-Dehydro-3-deoxy-D-gluconate; 3-Dehydrochenodeoxycholate; 3-Dehydrocholate; 7-Aminoclonazepam; 7-Dehydrochenodeoxycholate; 3alpha,12alpha-Dihydroxy-7-oxo-5beta-cholanate; chenodeoxycholate; Ursodiol; Acetate; Acetaldehyde; N-acetyl-D-glucosamine; N-acetylneuraminate; Adenosylcobalamin; L-alanine; L-alanyl-L-aspartate; L-alanyl-L-glutamine; L-alanyl-L-glutamate; L-alanylglycine; L-alanyl-L-histidine; L-alanyl-L-leucine; L-alanyl-L-threonine; Amylopectin, 900 repeat units; 7-Amino Nitrozepam; L-arabinose; Arbutin; L-arginine; calcium(2+); Cob(I)alamin; Cob(II)alamin; Cadmium; L-cysteinylglycine; Chloramphenicol; Cholate; Chloride; Carbon dioxide; Co2+; Cu2+; Clonazepam; glycochenodeoxycholate; Ethanol; Fe2+; Fe3+; Folate; Formate; D-Fructose; D-Galactose; galactitol; D-Glucosamine; glycocholate; D-glucose; L-glutamine; Glycine; Glycyl-L-asparagine; Glycyl-L-aspartate; Glycerol; Gly-Cys; Glycyl-L-glutamine; Glycyl-L-glutamate; Glycylleucine; Glycyl-L-methionine; Glycylphenylalanine; Glycylproline; Glycyl-L-tyrosine; proton; Hydrogen; Water; Hg2+; Hypoxanthine; L-isoleucine; Chicory inulin; potassium; D-lactate; L-lactate; Lactose; L-leucine; Maltose; maltotriose; D-Mannose; L-methionine; L-methionyl-L-alanine; magnesium; Mn2+; Sodium; Nicotinate; Nitrosochloramphenicol; Ammonium; Nitrate; Nitrazepam, Benzalin, Neozepam; O2; Ornithine; Lead; L-phenylalanine; hydrogenphosphate; (R)-Pantothenate; Diphosphate; Pyridoxamine; Pyridoxal; Pyridoxine; Riboflavin; Salicin; sulfate; Sucrose; Taurine; taurocholate; taurochenodeoxycholate; L-tryptophan; Ursocholate; uracil; L-valine; Xanthine; Zinc.